Transport [c, e] in Saccharomyces cerevisiae S288C (part 2 of 2)
Subsystem of The Consensus Genome-Scale Metabolic Model of Yeast (hongzhonglu/digital_cell_course), a genome-scale metabolic model of Saccharomyces cerevisiae S288C. It holds 224 reactions and 97 genes.

130. L-arginine phosphate transport in/out via proton symport (r_4367)
   H+ [extracellular] + N(omega)-phospho-L-arginine [extracellular] ⇌ H+ [cytoplasm] + N(omega)-phospho-L-arginine [cytoplasm]
   Note: added after the Biolog update (PR #149); seed:rxn05502;N(omega)-phospho-L-arginine_P Source

131. Tripolyphosphate transport in via proton symport (r_4369)
   H+ [extracellular] + triphosphate [extracellular] ⇌ H+ [cytoplasm] + triphosphate [cytoplasm]
   Note: added after the Biolog update (PR #149); seed:rxn05717;triphosphate_P Source

132. Cytidine- 2'- Monophosphate transport in via proton symport (r_4371)
   H+ [extracellular] + cytidine 2'-phosphate [extracellular] ⇌ H+ [cytoplasm] + cytidine 2'-phosphate [cytoplasm]
   Note: added after the Biolog update (PR #149); seed:rxn05724;cytidine 2'-phosphate_P Source

133. 2',3'-Cyclic UMP transport in via proton symport (r_4373)
   H+ [extracellular] + 2',3'-cyclic UMP [extracellular] ⇌ H+ [cytoplasm] + 2',3'-cyclic UMP [cytoplasm]
   Note: added after the Biolog update (PR #149); seed:rxn11402;2',3'-cyclic UMP_P Source

134. 3-Sulfino-L-alanine transport via proton antiport (r_4375)
   H+ [extracellular] + 3-sulfino-L-alanine [extracellular] ⇌ H+ [cytoplasm] + 3-sulfino-L-alanine [cytoplasm]
   Note: added after the Biolog update (PR #149); seed:rxn12567;3-sulfino-L-alanine_S Source

135. 3AMP transport via diffusion (extracellular to periplasm) (r_4377)
   3'-AMP [extracellular] ⇌ 3'-AMP [cytoplasm]
   Note: added after the Biolog update (PR #149); seed:rxn07973;3'-AMP_P Source

136. Palatinose transport in via proton symport (r_4379)
   H+ [extracellular] + 6-O-alpha-D-glucopyranosyl-D-fructofuranose [extracellular] ⇌ H+ [cytoplasm] + 6-O-alpha-D-glucopyranosyl-D-fructofuranose [cytoplasm]
   Note: added after the Biolog update (PR #149); seed:rxn05629;6-O-alpha-D-glucopyranosyl-D-fructofuranose_C Source

137. Acetylcysteine transport via proton symport (r_4381)
   H+ [extracellular] + N-acetyl-L-cysteine [extracellular] ⇌ H+ [cytoplasm] + N-acetyl-L-cysteine [cytoplasm]
   Note: added after the Biolog update (PR #149); seed:rxn12528;N-acetyl-L-cysteine_S Source

138. etrathionate transport via diffusion (r_4383)
   tetrathionate [extracellular] ⇌ tetrathionate [cytoplasm]
   Note: added after the Biolog update (PR #149); bigg:TETtex;tetrathionate_S Source

139. 5-Dehydro-D-gluconate transport via proton symport (r_4385)
   H+ [extracellular] + 5-dehydro-D-gluconate [extracellular] ⇌ H+ [cytoplasm] + 5-dehydro-D-gluconate [cytoplasm]
   Note: added after the Biolog update (PR #149); rhea:28819;5-dehydro-D-gluconate_C Source

140. ala-L-asp-L transport via proton symport (r_4387)
   H+ [extracellular] + Ala-Asp [extracellular] ⇌ H+ [cytoplasm] + Ala-Asp [cytoplasm]
   Genes: DAL5 [YJR152W] or PTR2 [YKR093W]
   Note: added after the Biolog update (PR #149); seed:rxn12628;Ala-Asp_N Source

141. 2',3'-Cyclic CMP transport in via proton symport (r_4389)
   H+ [extracellular] + 2',3'-cyclic CMP [extracellular] ⇌ H+ [cytoplasm] + 2',3'-cyclic CMP [cytoplasm]
   Note: added after the Biolog update (PR #149); seed:rxn11401;2',3'-cyclic CMP_P Source

142. Methanol diffusion (r_4391)
   methanol [cytoplasm] → methanol [extracellular]
   Note: added after the Biolog update (PR #149); rhea:34871;methyl alpha-D-glucopyranoside_C Source

143. alpha-Methyl-D-glucoside transport via proton symport (r_4392)
   H+ [extracellular] + methyl alpha-D-glucopyranoside [extracellular] ⇌ H+ [cytoplasm] + methyl alpha-D-glucopyranoside [cytoplasm]
   Note: added after the Biolog update (PR #149); seed:rxn12524;methyl alpha-D-glucopyranoside_C Source | MetaNetX ID curated (PR #220)

144. D-tagatose uptake via diffusion (r_4395)
   D-tagatose [extracellular] ⇌ D-tagatose [cytoplasm]
   Genes: HXT15 [YDL245C] or HXT7 [YDR342C] or HXT6 [YDR343C] or HXT3 [YDR345C] or HXT13 [YEL069C] or HXT10 [YFL011W] or HXT4 [YHR092C] or HXT1 [YHR094C] or HXT5 [YHR096C] or HXT8 [YJL214W] or HXT9 [YJL219W] or HXT16 [YJR158W] or HXT2 [YMR011W] or HXT17 [YNR072W] or HXT11 [YOL156W]
   Note: added after the Biolog update (PR #149); D-tagatose_C Source

145. Ala-Gln transport via proton symport (r_4398)
   H+ [extracellular] + Ala-Gln [extracellular] ⇌ H+ [cytoplasm] + Ala-Gln [cytoplasm]
   Genes: DAL5 [YJR152W] or PTR2 [YKR093W]
   Note: added after the Biolog update (PR #149); seed:rxn12568;Ala-Gln_N Source

146. Ala-Thr transport via proton symport (extracellular to cytosol) (r_4402)
   H+ [extracellular] + Ala-Thr [extracellular] ⇌ H+ [cytoplasm] + Ala-Thr [cytoplasm]
   Genes: DAL5 [YJR152W] or PTR2 [YKR093W]
   Note: added after the Biolog update (PR #149); Ala-Thr_N Source

147. Gly-Asn transport via proton symport (extracellular to cytosol) (r_4404)
   H+ [extracellular] + Gly-Asn [extracellular] ⇌ H+ [cytoplasm] + Gly-Asn [cytoplasm]
   Genes: DAL5 [YJR152W] or PTR2 [YKR093W]
   Note: added after the Biolog update (PR #149); Gly-Asn_N Source

148. glycerol 1-phosphate transport (r_4405)
   glycerol 1-phosphate [extracellular] ⇌ glycerol 1-phosphate [cytoplasm]
   Note: added after the Biolog update (PR #149); glycerol 1-phosphate_P Source

149. D-O-Phosphoserine transport in/out via proton symport (r_4406)
   H+ [extracellular] + O-phosphonatooxy-D-serine(2-) [extracellular] ⇌ H+ [cytoplasm] + O-phosphonatooxy-D-serine(2-) [cytoplasm]
   Note: added after the Biolog update (PR #149); seed:rxn05639;O-phosphonatooxy-D-serine(2-)_P Source

150. L-alanyl-L-glutamate transport in via proton symport (r_4408)
   H+ [extracellular] + Ala-Glu [extracellular] ⇌ H+ [cytoplasm] + Ala-Glu [cytoplasm]
   Genes: DAL5 [YJR152W] or PTR2 [YKR093W]
   Note: added after the Biolog update (PR #149); rhea:35131;Ala-Glu_N Source

151. L-Cysteate transport via proton symport (r_4419)
   H+ [extracellular] + L-cysteate [extracellular] ⇌ H+ [cytoplasm] + L-cysteate [cytoplasm]
   Note: added after the Biolog update (PR #149); seed:rxn12602;L-cysteate_S Source

152. 2-Hydroxyethanesulfonate transport via proton symport (r_4421)
   H+ [extracellular] + 2-hydroxyethane-1-sulfonate [extracellular] ⇌ H+ [cytoplasm] + 2-hydroxyethane-1-sulfonate [cytoplasm]
   Note: added after the Biolog update (PR #149); seed:rxn12535;2-hydroxyethane-1-sulfonate_S Source

153. 3-Oxalomalate transport via proton symport (r_4422)
   H+ [extracellular] + 3-oxalomalate(3-) [extracellular] ⇌ H+ [cytoplasm] + 3-oxalomalate(3-) [cytoplasm]
   Note: added after the Biolog update (PR #149); seed:rxn12545;3-oxalomalate(3-)_C Source

154. Gly-Gln transport via proton symport (r_4424)
   H+ [extracellular] + Gly-Gln [extracellular] ⇌ H+ [cytoplasm] + Gly-Gln [cytoplasm]
   Genes: DAL5 [YJR152W] or PTR2 [YKR093W]
   Note: added after the Biolog update (PR #149); seed:rxn12555;Gly-Gln_N Source

155. N-Acetylmethionine transport via proton symport (r_4427)
   H+ [extracellular] + N(alpha)-acetyl-L-methionine [extracellular] ⇌ H+ [cytoplasm] + N(alpha)-acetyl-L-methionine [cytoplasm]
   Note: added after the Biolog update (PR #149); seed:rxn12570;N(alpha)-acetyl-L-methionine_S Source

156. Phosphotyrosine transport via proton symport (r_4428)
   H+ [extracellular] + O(4)-phospho-L-tyrosine [extracellular] ⇌ H+ [cytoplasm] + O(4)-phospho-L-tyrosine [cytoplasm]
   Note: added after the Biolog update (PR #149); seed:rxn12580;O(4)-phospho-L-tyrosine_P Source

157. Ala-His transport via proton symport (r_4429)
   H+ [extracellular] + Ala-His [extracellular] ⇌ H+ [cytoplasm] + Ala-His [cytoplasm]
   Genes: DAL5 [YJR152W] or PTR2 [YKR093W]
   Note: added after the Biolog update (PR #149); seed:rxn12594;Ala-His_N Source

158. thymidine 3-monophosphate transport (r_4433)
   thymidine 3'-monophosphate [extracellular] ⇌ thymidine 3'-monophosphate [cytoplasm]
   Note: added after the Biolog update (PR #149); thymidine 3'-monophosphate_P Source

159. thymidine 5-monophosphate transport (r_4434)
   thymidine 5'-monophosphate [extracellular] ⇌ thymidine 5'-monophosphate [cytoplasm]
   Note: added after the Biolog update (PR #149); thymidine 5'-monophosphate_P Source

160. Gly-Glu transport via proton symport (extracellular to cytosol) (r_4437)
   H+ [extracellular] + Gly-Glu [extracellular] ⇌ H+ [cytoplasm] + Gly-Glu [cytoplasm]
   Genes: DAL5 [YJR152W] or PTR2 [YKR093W]
   Note: added after the Biolog update (PR #149); Gly-Glu_N Source

161. 23cGMP transport via diffusion (extracellular to periplasm) (r_4443)
   2',3'-cyclic GMP [extracellular] ⇌ 2',3'-cyclic GMP [cytoplasm]
   Note: added after the Biolog update (PR #149); seed:rxn07927;2',3'-cyclic GMP_P Source

162. D-Glycerate 2-phosphate transport in/out via proton symport (r_4444)
   H+ [extracellular] + 2-phospho-D-glyceric acid [extracellular] ⇌ 2-phospho-D-glyceric acid [cytoplasm] + H+ [cytoplasm]
   Note: added after the Biolog update (PR #149); seed:rxn05474;2-phospho-D-glyceric acid_P Source

163. 3-Phospho-D-glycerate transport in/out via proton symport (r_4445)
   H+ [extracellular] + 3-phosphonato-D-glycerate(3-) [extracellular] ⇌ 3-phosphonato-D-glycerate(3-) [cytoplasm] + H+ [cytoplasm]
   Note: added after the Biolog update (PR #149); seed:rxn05479;3-phosphonato-D-glycerate(3-)_P Source

164. D-glucose 1-phosphate transport via diffusion (r_4446)
   D-glucose 1-phosphate [extracellular] ⇌ D-glucose 1-phosphate [cytoplasm]
   Note: added after the Biolog update (PR #149); seed:rxn08545;D-glucose 1-phosphate_P Source

165. carbamoyl phosphate nuclear transport via diffusion (r_4447)
   carbamoyl phosphate [extracellular] ⇌ carbamoyl phosphate [cytoplasm]
   Note: added after the Biolog update (PR #149); seed:rxn09823;carbamoyl phosphate_P Source

166. Met-Ala transport via proton symport (extracellular to cytosol) (r_4448)
   H+ [extracellular] + Met-Ala [extracellular] ⇌ H+ [cytoplasm] + Met-Ala [cytoplasm]
   Genes: DAL5 [YJR152W] or PTR2 [YKR093W]
   Note: added after the Biolog update (PR #149); Met-Ala_N Source

167. O-Phospho-L-serine transport in via proton symport (r_4450)
   H+ [extracellular] + 3-phospho-serine [extracellular] ⇌ 3-phospho-serine [cytoplasm] + H+ [cytoplasm]
   Note: added after the Biolog update (PR #149); seed:rxn05640;3-phospho-serine_P Source

168. GMP transport via proton symport (r_4451)
   H+ [extracellular] + GMP [extracellular] ⇌ GMP [cytoplasm] + H+ [cytoplasm]
   Note: added after the Biolog update (PR #149); seed:rxn05471;GMP_P Source

169. myo-inositol phosphate transport via diffusion (extracellular to periplasm) (r_4452)
   myo-inositol hexakisphosphate [extracellular] ⇌ myo-inositol hexakisphosphate [cytoplasm]
   Note: added after the Biolog update (PR #149); seed:rxn08925;myo-inositol hexakisphosphate_P Source

170. D-glucose 6-phosphate transport (r_4453)
   D-glucose 6-phosphate [extracellular] ⇌ D-glucose 6-phosphate [cytoplasm]
   Note: added after the Biolog update (PR #149); bigg:G6Ptex;D-glucose 6-phosphate_P Source | MetaNetX ID curated (PR #220)

171. UMP transport (r_4454)
   UMP [extracellular] ⇌ UMP [cytoplasm]
   Note: added after the Biolog update (PR #149); rhea:27926;UMP_P Source

172. Phosphoenolpyruvate transport in via proton symport (r_4455)
   H+ [extracellular] + phosphoenolpyruvate [extracellular] ⇌ H+ [cytoplasm] + phosphoenolpyruvate [cytoplasm]
   Note: added after the Biolog update (PR #149); seed:rxn05630;phosphoenolpyruvate_P Source

173. Mannose 6-phosphate transport via diffusion (extracellular to periplasm) (r_4456)
   D-mannose 6-phosphate [extracellular] ⇌ D-mannose 6-phosphate [cytoplasm]
   Note: added after the Biolog update (PR #149); seed:rxn08880;D-mannose 6-phosphate_P Source

174. 6-Phospho-D-gluconate transport in/out via proton symport (r_4458)
   H+ [extracellular] + 6-phospho-D-gluconate [extracellular] ⇌ 6-phospho-D-gluconate [cytoplasm] + H+ [cytoplasm]
   Note: added after the Biolog update (PR #149); seed:rxn05482;6-phospho-D-gluconate_P Source

175. MAN1P transport in/out via proton symport (r_4459)
   H+ [extracellular] + D-mannose 1-phosphate [extracellular] ⇌ D-mannose 1-phosphate [cytoplasm] + H+ [cytoplasm]
   Note: added after the Biolog update (PR #149); seed:rxn05609;D-mannose 1-phosphate_P Source

176. Pyrophosphate transport in via proton symport (r_4460)
   2 H+ [extracellular] + diphosphate [extracellular] ⇌ diphosphate [cytoplasm] + 2 H+ [cytoplasm]
   Note: added after the Biolog update (PR #149); seed:rxn11395;diphosphate_P Source

177. Choline phosphate intracellular transport (r_4461)
   choline phosphate [extracellular] ⇌ choline phosphate [cytoplasm]
   Note: added after the Biolog update (PR #149); choline phosphate_P Source

178. thiosulfate transport (r_4462)
   thiosulfate [extracellular] ⇌ thiosulfate [cytoplasm]
   Note: added after the Biolog update (PR #149); rhea:32807;thiosulfate_S Source

179. AMP transport in/out via proton symport (r_4463)
   H+ [extracellular] + AMP [extracellular] ⇌ AMP [cytoplasm] + H+ [cytoplasm]
   Note: added after the Biolog update (PR #149); seed:rxn05497;AMP_P Source

180. 23cAMP transport via diffusion (extracellular to periplasm) (r_4464)
   2',3'-cyclic AMP [extracellular] ⇌ 2',3'-cyclic AMP [cytoplasm]
   Note: added after the Biolog update (PR #149); seed:rxn07925;2',3'-cyclic AMP_P Source

181. Adenosine- 2'-Monophosphate transport in via proton symport (r_4465)
   H+ [extracellular] + adenosine 2'-phosphate [extracellular] ⇌ adenosine 2'-phosphate [cytoplasm] + H+ [cytoplasm]
   Note: added after the Biolog update (PR #149); seed:rxn05721;CMP_P Source

182. CMP transport in/out via proton symport (r_4466)
   H+ [extracellular] + CMP [extracellular] ⇌ CMP [cytoplasm] + H+ [cytoplasm]
   Note: added after the Biolog update (PR #149); seed:rxn05525;CMP_P Source

183. D-glucosamine transport via diffusion (extracellular to periplasm) (r_4467)
   D-Glucosamine [extracellular] ⇌ D-Glucosamine [cytoplasm]
   Note: added after the Biolog update (PR #149); seed:rxn08593;D-Glucosamine_C Source

184. 2-deoxy-D-ribose transport (r_4468)
   2-deoxy-D-ribose [extracellular] ⇌ 2-deoxy-D-ribose [cytoplasm]
   Genes: HXT7 [YDR342C] or HXT4 [YHR092C]
   Note: added after the Biolog update (PR #149); 2-deoxy-D-ribose_C Source

185. Dihydroxyacetone transport via facilitated diffusion (r_4470)
   glycerone [extracellular] ⇌ glycerone [cytoplasm]
   Note: added after the Biolog update (PR #149); seed:rxn05532;glycerone_C Source

186. Ala-Leu transport via proton symport (extracellular to cytosol) (r_4471)
   H+ [extracellular] + Ala-Leu [extracellular] ⇌ H+ [cytoplasm] + Ala-Leu [cytoplasm]
   Genes: DAL5 [YJR152W] or PTR2 [YKR093W]
   Note: added after the Biolog update (PR #149); Ala-Leu_N Source

187. L-alanylglycine transport via proton antiport (r_4473)
   H+ [extracellular] + Ala-Gly [extracellular] ⇌ H+ [cytoplasm] + Ala-Gly [cytoplasm]
   Genes: DAL5 [YJR152W] or PTR2 [YKR093W]
   Note: added after the Biolog update (PR #149); seed:rxn12625;Ala-Gly_N Source

188. N-acetyl-L-glutamate transport (r_4475)
   N-acetyl-L-glutamate [extracellular] ⇌ N-acetyl-L-glutamate [cytoplasm]
   Note: added after the Biolog update (PR #149); N-acetyl-L-glutamate_N Source

189. Lipoamide transport via proton symport (r_4477)
   H+ [extracellular] + lipoamide [extracellular] ⇌ H+ [cytoplasm] + lipoamide [cytoplasm]
   Note: added after the Biolog update (PR #149); seed:rxn12577;lipoamide_S Source

190. L-methionine S-oxide transport via diffusion (extracellular) (r_4478)
   L-Methionine S-oxide [extracellular] ⇌ L-Methionine S-oxide [cytoplasm]
   Note: added after the Biolog update (PR #149); seed:rxn08915;L-Methionine S-oxide_S Source

191. Cysteamine transport via proton antiport (r_4480)
   H+ [extracellular] + cysteamine [extracellular] ⇌ H+ [cytoplasm] + cysteamine [cytoplasm]
   Note: added after the Biolog update (PR #149); seed:rxn12622;cysteamine S-phosphate_P Source

192. Ca(2+) transport (r_4587)
   H+ [extracellular] + Ca(2+) [extracellular] ⇌ H+ [cytoplasm] + Ca(2+) [cytoplasm]
   Genes: SMF1 [YOL122C]
   Note: added for BiomassUpdate (PR #174)

193. chloride transport (r_4588)
   chloride [extracellular] ⇌ chloride [cytoplasm]
   Genes: BOR1 [YNL275W]
   Note: added for BiomassUpdate (PR #174)

194. Cu2(+) transport (r_4589)
   H+ [extracellular] + Cu2(+) [extracellular] ⇌ H+ [cytoplasm] + Cu2(+) [cytoplasm]
   Genes: SMF1 [YOL122C]
   Note: added for BiomassUpdate (PR #174)

195. Mn(2+) transport (r_4590)
   H+ [extracellular] + Mn(2+) [extracellular] ⇌ H+ [cytoplasm] + Mn(2+) [cytoplasm]
   Genes: ALR1 [YOL130W]
   Note: added for BiomassUpdate (PR #174)

196. Zn(2+) transport (r_4591)
   H+ [extracellular] + Zn(2+) [extracellular] ⇌ H+ [cytoplasm] + Zn(2+) [cytoplasm]
   Genes: ZRT1 [YGL255W] or ZRT2 [YLR130C]
   Note: added for BiomassUpdate (PR #174)

197. Mg(2+) transport (r_4592)
   H+ [extracellular] + Mg(2+) [extracellular] ⇌ H+ [cytoplasm] + Mg(2+) [cytoplasm]
   Genes: HIP1 [YGR191W] or ALR1 [YOL130W]
   Note: added for BiomassUpdate (PR #174)

198. ethyl hexanoate transport (r_4639)
   ethyl hexanoate [cytoplasm] ⇌ ethyl hexanoate [extracellular]
   Note: added for FA ester pathways (PR #190)

199. ethyl octanoate transport (r_4640)
   ethyl octanoate [cytoplasm] ⇌ ethyl octanoate [extracellular]
   Note: added for FA ester pathways (PR #190)

200. ethyl butanoate transport (r_4641)
   ethyl butanoate [cytoplasm] ⇌ ethyl butanoate [extracellular]
   Note: added for FA ester pathways (PR #190)

201. hexyl acetate transport (r_4642)
   hexyl acetate [cytoplasm] → hexyl acetate [extracellular]
   Note: added for FA ester pathways (PR #190)

202. ethyl decanoate transport (r_4643)
   ethyl decanoate [cytoplasm] → ethyl decanoate [extracellular]
   Note: added for FA ester pathways (PR #190)

203. propanal transport, cytosol (r_4656)
   propanal [cytoplasm] ⇌ propanal [extracellular]
   Note: added for FA ester pathways (PR #190)

204. 1-propyl alcohol transport, cytosol (r_4657)
   propanol [cytoplasm] ⇌ propanol [extracellular]
   Note: added for FA ester pathways (PR #190)

205. methional transport, cytosol (r_4665)
   methional [cytoplasm] ⇌ methional [extracellular]
   Note: added for FA ester pathways (PR #190)

206. methionol transport, cytosol (r_4666)
   methionol [cytoplasm] ⇌ methionol [extracellular]
   Note: added for FA ester pathways (PR #190)

207. (4-hydroxyphenyl)acetaldehyde transport, cytosol (r_4674)
   (4-hydroxyphenyl)acetaldehyde [cytoplasm] ⇌ (4-hydroxyphenyl)acetaldehyde [extracellular]
   Note: added for FA ester pathways (PR #190)

208. tyrosol transport, cytosol (r_4675)
   tyrosol [cytoplasm] ⇌ tyrosol [extracellular]
   Note: added for FA ester pathways (PR #190)

209. tyrosyl acetate transport (r_4688)
   tyrosyl acetate [cytoplasm] → tyrosyl acetate [extracellular]
   Note: added for FA ester pathways (PR #190)

210. methionyl acetate transport (r_4691)
   methionyl acetate [cytoplasm] → methionyl acetate [extracellular]
   Note: added for FA ester pathways (PR #190)

211. propyl acetate transport (r_4694)
   propyl acetate [cytoplasm] → propyl acetate [extracellular]
   Note: added for FA ester pathways (PR #190)

212. ethyl-(2S)-lactate transport (r_4726)
   ethyl (2S)-lactate [cytoplasm] ⇌ ethyl (2S)-lactate [extracellular]
   Note: Volatile esters and polyphosphate curation (PR #337)

213. ethyl-(2R)-lactate transport (r_4728)
   ethyl (2R)-lactate [cytoplasm] ⇌ ethyl (2R)-lactate [extracellular]
   Note: Volatile esters and polyphosphate curation (PR #337)

214. diethyl-succinate transport (r_4730)
   diethyl succinate [cytoplasm] ⇌ diethyl succinate [extracellular]
   Note: Volatile esters and polyphosphate curation (PR #337)

215. monoethyl-succinate transport (r_4732)
   monoethyl succinate [cytoplasm] ⇌ monoethyl succinate [extracellular]
   Note: Volatile esters and polyphosphate curation (PR #337)

216. ethyl-benzoate transport (r_4734)
   ethyl benzoate [cytoplasm] ⇌ ethyl benzoate [extracellular]
   Note: Volatile esters and polyphosphate curation (PR #337)

217. ethyl-pyruvate transport (r_4736)
   ethyl pyruvate [cytoplasm] ⇌ ethyl pyruvate [extracellular]
   Note: Volatile esters and polyphosphate curation (PR #337)

218. benzyl-acetate transport (r_4738)
   benzyl acetate [cytoplasm] ⇌ benzyl acetate [extracellular]
   Note: Volatile esters and polyphosphate curation (PR #337)

219. ethyl-isobutyrate transport (r_4740)
   ethyl isobutyrate [cytoplasm] ⇌ ethyl isobutyrate [extracellular]
   Note: Volatile esters and polyphosphate curation (PR #337)

220. ethyl-2-methylbutyrate transport (r_4742)
   ethyl 2-methylbutyrate [cytoplasm] ⇌ ethyl 2-methylbutyrate [extracellular]
   Note: Volatile esters and polyphosphate curation (PR #337)

221. choline transport (r_1125)
   choline [extracellular] + H+ [extracellular] → choline [cytoplasm] + H+ [cytoplasm]
   Genes: HNM1 [YGL077C]

222. Protein PNS1 (pH nine-sensitive protein 1) (r_4332)
   choline [cytoplasm] ⇌ choline [extracellular]
   Genes: PNS1 [YOR161C]
   Note: added after new annotation (PR #142)

223. glycerol transport (r_1171)
   glycerol [extracellular] + H+ [extracellular] → glycerol [cytoplasm] + H+ [cytoplasm]
   Genes: STL1 [YDR536W] or GUP1 [YGL084C] or GUP2 [YPL189W]
   Evidence: PMID 15703210, 21623372

224. glycerol transport via channel (r_1172)
   glycerol [cytoplasm] → glycerol [extracellular]
   Genes: AQY3 [YFL054C] or FPS1 [YLL043W]